Path2Models BMID000000141478: Bisphenol degradation
Organism: Acinetobacter baumannii (strain ATCC 17978 / NCDC KC 755)
1 reaction and 1 gene.
The model assigns no subsystems; reactions are grouped by the KEGG pathway of their KEGG reaction, so a group may be only a fragment of its pathway. Arrows are two-way because the pipeline did not curate directions.

1. R06891 (MNXR16972_i), EC 1.1.1.-
   H(+) + NADH(2-) + 4'-hydroxyacetophenone ⇌ 4-(1-hydroxyethyl)phenol + NAD(+)  (intracellular)
   Genes: A1S_0572
   KEGG R06891